One subsystem of Desulfovibrio_3 (cgj-tang/MAMBO_MCMC_run), a genome-scale metabolic model of Nitratidesulfovibrio vulgaris RCH1: 12 reactions and 6 genes.
The model file names no subsystems; reactions are grouped by the subsystem or pathway that their identifiers have in BiGG, VMH, KEGG or MetaCyc, so a group may be only a fragment of its pathway.

1. dimethyallyl diphosphate:NADP+ oxidoreductase, EC 1.17.1.2
   NADPH + H+ + 1-Hydroxy-2-methyl-2-butenyl 4-diphosphate => H2O + NADP + DMAPP  (cytosol_0)
   Genes: fig|573059.4.peg.95

2. Dimethylallyl-diphosphate:isopentenyl-diphosphate, EC 2.5.1.1
   Isopentenyldiphosphate + DMAPP => PPi + H+ + Geranyldiphosphate  (cytosol_0)
   Genes: unknown genes and (fig|573059.4.peg.1337)

3. Geranyl-diphosphate:isopentenyl-diphosphate geranyltrans-transferase, EC 2.5.1.10
   Isopentenyldiphosphate + Geranyldiphosphate => PPi + H+ + Farnesyldiphosphate  (cytosol_0)
   Genes: ((fig|573059.4.peg.1337) and unknown genes or (fig|573059.4.peg.1337)

4. Undecaprenyl diphosphate synthase, EC 2.5.1.31
   8 Isopentenyldiphosphate + Farnesyldiphosphate <=> 8 PPi + 8 H+ + Bactoprenyl diphosphate  (cytosol_0)
   Genes: fig|573059.4.peg.864

5. 2E 6E farnesyl diphosphate isopentenyl diphosphate farnesyltranstransferase adding 3 isopentenyl units, EC 2.5.1.83
   3 Isopentenyldiphosphate + Farnesyldiphosphate => 3 PPi + 3 H+ + all-trans-Hexaprenyl diphosphate  (cytosol_0)
   Genes: unknown gene

6. 1-Deoxy-D-xylulose-5-phosphate isomeroreductase, EC 1.1.1.267
   NADP + 2-C-methyl-D-erythritol4-phosphate <=> NADPH + H+ + 1-deoxy-D-xylulose5-phosphate  (cytosol_0)
   Genes: fig|573059.4.peg.861

7. 1-hydroxy-2-methyl-2-(E)-butenyl 4-diphosphate reductase (dmpp), EC 1.17.1.2
   NADH + H+ + 1-Hydroxy-2-methyl-2-butenyl 4-diphosphate => H2O + NAD + DMAPP  (cytosol_0)
   Genes: fig|573059.4.peg.95

8. isopentenyl diphosphate NAD oxidoreductase, EC 1.17.1.2
   NADH + H+ + 1-Hydroxy-2-methyl-2-butenyl 4-diphosphate => H2O + NAD + Isopentenyldiphosphate  (cytosol_0)
   Genes: fig|573059.4.peg.95

9. CTP: 2-C-Methyl-D-erythritol 4-phosphate cytidylyltransferase, EC 2.7.7.60
   CTP + 2-C-methyl-D-erythritol4-phosphate <=> PPi + 4--cytidine5-diphospho-2-C-methyl-D-erythritol  (cytosol_0)
   Genes: fig|573059.4.peg.1933

10. ATP 4 Cytidine 5 diphospho 2 C methyl D erythritol 2 phosphotransferase, EC 2.7.1.148
   ATP + 4--cytidine5-diphospho-2-C-methyl-D-erythritol <=> ADP + H+ + 2-phospho-4--cytidine5-diphospho-2-C-methyl-D-erythritol  (cytosol_0)
   Genes: fig|573059.4.peg.1822

11. 2 Phospho 4 cytidine 5 diphospho 2 C methyl D erythritol CMP lyase cyclizing, EC 4.6.1.12
   2-phospho-4--cytidine5-diphospho-2-C-methyl-D-erythritol <=> CMP + 2-C-methyl-D-erythritol2-4-cyclodiphosphate  (cytosol_0)
   Genes: fig|573059.4.peg.1933

12. isopentenyl-diphosphate:NAD(P)+ oxidoreductase, EC 1.17.1.2
   NADPH + H+ + 1-Hydroxy-2-methyl-2-butenyl 4-diphosphate => H2O + NADP + Isopentenyldiphosphate  (cytosol_0)
   Genes: fig|573059.4.peg.95

Genes: fig|573059.4.peg.95, fig|573059.4.peg.861, fig|573059.4.peg.1933, fig|573059.4.peg.1822, fig|573059.4.peg.1337, fig|573059.4.peg.864

Subsystem: Terpenoid backbone biosynthesis